Tryptophan metabolism in Bacteroides ovatus ATCC 8483
Subsystem of AGORA2 Bacteroides ovatus ATCC 8483, a genome-scale metabolic model of Bacteroides ovatus ATCC 8483, version 2.01. It holds 10 reactions and 11 genes.

1. anthranilate synthase (ANS), EC 4.1.3.27
   chorismate + L-glutamine → anthranilate + L-glutamate + H+ + Pyruvate  (cytosol)
   Genes: 411476.11.3217_1.peg or 411476.11.3218_2.peg
   MetaNetX MNXR32743

2. anthranilate phosphoribosyltransferase (ANPRT), EC 2.4.2.18
   anthranilate + 5-Phospho-alpha-D-ribose 1-diphosphate → Diphosphate + N-(5-Phospho-D-ribosyl)anthranilate  (cytosol)
   Genes: 411476.11.3219_5.peg
   MetaNetX MNXR68365

3. phosphoribosylanthranilate isomerase (PRAI), EC 5.3.1.24
   N-(5-Phospho-D-ribosyl)anthranilate ⇌ 1-(2-Carboxyphenylamino)-1-deoxy-D-ribulose 5-phosphate  (cytosol)
   Genes: 411476.11.3221_6.peg
   MetaNetX MNXR4422

4. indole-3-glycerol-phosphate synthase (IGPS), EC 4.1.1.48
   1-(2-Carboxyphenylamino)-1-deoxy-D-ribulose 5-phosphate + H+ → C-(3-Indolyl)-glycerol 3-phosphate + CO2 + H2O  (cytosol)
   Genes: 411476.11.3220_9.peg
   MetaNetX MNXR3091

5. tryptophan synthase (indoleglycerol phosphate) (TRPS1), EC 4.2.1.20
   C-(3-Indolyl)-glycerol 3-phosphate + L-serine → Glyceraldehyde 3-phosphate + H2O + L-tryptophan  (cytosol)
   Genes: 411476.11.3216_11.peg
   MetaNetX MNXR7565

6. Tryptophanase (L-tryptophan) irreversible (TRPAS2i)
   H2O + L-tryptophan → Indole + Ammonium + Pyruvate  (cytosol)

7. tryptophan synthase (indole) (TRPS2), EC 4.2.1.122, 4.2.1.20
   Indole + L-serine → H2O + L-tryptophan  (cytosol)
   Genes: 411476.11.peg.3216

8. tryptophan transaminase (TRPTA), EC 2.6.1.27
   2-Oxoglutarate + L-tryptophan ⇌ L-glutamate + Indolepyruvate  (cytosol)
   Genes: 411476.11.peg.1120 or 411476.11.peg.2146

9. tryptophan synthase (indoleglycerol phosphate) (TRPS3), EC 4.1.2.8, 4.2.1.20
   C-(3-Indolyl)-glycerol 3-phosphate → Glyceraldehyde 3-phosphate + Indole  (cytosol)
   Genes: 411476.11.peg.3216

10. anthranilate synthase 2 (ANS2), EC 4.1.3.27
   chorismate + Ammonium → anthranilate + H2O + H+ + Pyruvate  (cytosol)
   Genes: 411476.11.peg.3217 and 411476.11.peg.3218
   MetaNetX MNXR81688